One subsystem of Klebsiella_aerogenes_MODEL (pavan-kumar-s/community_modelling), a genome-scale metabolic model of Klebsiella aerogenes: 13 reactions and 18 genes.
The model file names no subsystems; reactions are grouped by the subsystem or pathway that their identifiers have in BiGG, VMH, KEGG or MetaCyc, so a group may be only a fragment of its pathway.

1. (R)-S-Lactoylglutathione hydrolase, EC 3.1.2.6
   H2O + (R)-S-Lactoylglutathione → GSH + H+ + D-Lactate  (cytosol)
   Genes: Klebsiella_aerogenes.CDS.2298
   Rhea 25246, 25248; KEGG R01736; MetaNetX MNXR100353

2. (R)-S-Lactoylglutathione methylglyoxal-lyase (isomerizing), EC 4.4.1.5
   (R)-S-Lactoylglutathione ⇌ GSH + 2-Oxopropanal  (cytosol)
   Genes: Klebsiella_aerogenes.CDS.1327
   Rhea 19072; KEGG R02530; MetaNetX MNXR100355

3. (R)-Lactate:NAD+ oxidoreductase, EC 1.1.1.28
   NAD + D-Lactate ⇌ NADH + Pyruvate + H+  (cytosol)
   Genes: Klebsiella_aerogenes.CDS.772 and Klebsiella_aerogenes.CDS.192
   Rhea 16371, 16372; KEGG R00704; MetaNetX MNXR101037

4. ATP:pyruvate,water phosphotransferase, EC 2.7.9.2
   H2O + ATP + Pyruvate → Phosphate + AMP + Phosphoenolpyruvate + 3 H+  (cytosol)
   Genes: Klebsiella_aerogenes.CDS.1473
   Rhea 11367, 11365; KEGG R00199; MetaNetX MNXR103140

5. phosphate:oxaloacetate carboxy-lyase (adding phosphate;phosphoenolpyruvate-forming), EC 4.1.1.31
   Phosphate + Oxaloacetate + H+ ⇌ H2O + CO2 + Phosphoenolpyruvate  (cytosol)
   Genes: Klebsiella_aerogenes.CDS.4724
   Rhea 23075; KEGG R00345; MetaNetX MNXR103096

6. Acetyl-CoA:formate C-acetyltransferase, EC 2.3.1.54
   CoA + Pyruvate → Acetyl-CoA + Formate  (cytosol)
   Genes: Klebsiella_aerogenes.CDS.4075 and Klebsiella_aerogenes.CDS.4158 and Klebsiella_aerogenes.CDS.473
   Rhea 11847; KEGG R00212; MetaNetX MNXR102514

7. acetyl-CoA:glyoxylate C-acetyltransferase (thioester-hydrolysing, carboxymethyl-forming), EC 4.1.3.2, 2.3.3.9
   H2O + Acetyl-CoA + Glyoxalate → CoA + H+ + L-Malate  (cytosol)
   Genes: Klebsiella_aerogenes.CDS.3130
   Rhea 18182, 18184; KEGG R00472; MetaNetX MNXR101347

8. (S)-Malate:(acceptor) oxidoreductase, EC 1.1.5.4
   FAD + H+ + L-Malate ⇌ Oxaloacetate + FADH2  (cytosol)
   Genes: Klebsiella_aerogenes.CDS.1243 and Klebsiella_aerogenes.CDS.122
   Rhea 31294; KEGG R01257; MetaNetX MNXR97508

9. (S)-malate:NAD+ oxidoreductase (decarboxylating), EC 1.1.1.38, 1.1.1.39
   NAD + L-Malate → NADH + CO2 + Pyruvate  (cytosol)
   Genes: Klebsiella_aerogenes.CDS.936
   Rhea 12654, 12656; KEGG R00214; MetaNetX MNXR101446

10. (S)-Lactate:ferricytochrome-c 2-oxidoreductase, EC 1.1.2.3
   2 Cytochrome c3+ + L-Lactate ⇌ Pyruvate + 2 H+ + 2 Cytochrome c2+  (cytosol)
   Genes: Klebsiella_aerogenes.CDS.3780 and Klebsiella_aerogenes.CDS.3452
   Rhea 19912; KEGG R00196; MetaNetX MNXR138959

11. (S)-Malate:NADP+ oxidoreductase(oxaloacetate-decarboxylating), EC 1.1.1.40
   NADP + L-Malate → NADPH + CO2 + Pyruvate  (cytosol)
   Genes: Klebsiella_aerogenes.CDS.4242
   Rhea 18256, 18254; KEGG R00216; MetaNetX MNXR101443

12. (S)-lactaldehyde:NAD+ oxidoreductase, EC 1.2.1.21, 1.2.1.-, 1.2.1.22
   H2O + NAD + L-Lactaldehyde ⇌ NADH + 2 H+ + L-Lactate  (cytosol)
   Genes: Klebsiella_aerogenes.CDS.4758
   Rhea 14278, 14280; KEGG R01446; MetaNetX MNXR101018

13. Acetyl phosphate phosphohydrolase, EC 3.6.1.7
   H2O + Acetylphosphate → Phosphate + Acetate + H+  (cytosol)
   Genes: Klebsiella_aerogenes.CDS.4495
   KEGG R00317; MetaNetX MNXR95427

Genes: Klebsiella_aerogenes.CDS.1243, Klebsiella_aerogenes.CDS.122, Klebsiella_aerogenes.CDS.1473, Klebsiella_aerogenes.CDS.4724, Klebsiella_aerogenes.CDS.772, Klebsiella_aerogenes.CDS.192, Klebsiella_aerogenes.CDS.936, Klebsiella_aerogenes.CDS.4242, Klebsiella_aerogenes.CDS.2298, Klebsiella_aerogenes.CDS.4075, Klebsiella_aerogenes.CDS.4158, Klebsiella_aerogenes.CDS.473, Klebsiella_aerogenes.CDS.3130, Klebsiella_aerogenes.CDS.1327, Klebsiella_aerogenes.CDS.3780, Klebsiella_aerogenes.CDS.3452, Klebsiella_aerogenes.CDS.4758, Klebsiella_aerogenes.CDS.4495

Subsystem: Pyruvate metabolism